160404.0 (lanl/friendlyNets): Glyoxylate and dicarboxylate metabolism
Organism: Anaerotignum lactatifermentans
4 reactions and 5 genes.
The model file names no subsystems; reactions are grouped by the subsystem or pathway that their identifiers have in BiGG, VMH, KEGG or MetaCyc, so a group may be only a fragment of its pathway.

1. (3R)-3-Hydroxybutanoyl-CoA hydro-lyase, EC 4.2.1.55
   (R)-3-Hydroxybutanoyl-CoA ⇌ Crotonyl-CoA + H2O  (cytosol)
   Genes: SHJ87599.1

2. (R)-Glycerate:NAD+ oxidoreductase, EC 1.1.1.60
   Glycerate + NAD ⇌ Tartronate semialdehyde + NADH + H+  (cytosol)
   Genes: SHK49082.1 or SHK61630.1

3. (R)-Glycerate:NADP+ oxidoreductase, EC 1.1.1.60
   NADP + Glycerate ⇌ NADPH + H+ + Tartronate semialdehyde  (cytosol)
   Genes: SHK49082.1 or SHK61630.1

4. 2-Phosphoglycolate phosphohydrolase, EC 3.1.3.18
   2-Phosphoglycolate + H2O → Glycolate + Phosphate  (cytosol)
   Genes: SHK11778.1 or SHJ63620.1

Genes: SHJ87599.1, SHK49082.1, SHK61630.1, SHK11778.1, SHJ63620.1